Pathway: Biosynthesis of various antibiotics - Limnohabitans sp. TEGF004
KEGG pathway limt00998
Organism: Limnohabitans sp. TEGF004 (Prokaryotes > Bacteria > Betaproteobacteria > Limnohabitans)
Projected from a reference pathway through KEGG orthologs, so not all of it need apply to this organism.
Only part of this genome's gene assignments is listed here.
Class: Metabolism > Biosynthesis of other secondary metabolites

Reactions
  Anthraniloyl-CoA => 2-Methylquinolin-4-ol. Anthraniloyl-CoA + 2 Malonyl-CoA <=> 2-Methylquinolin-4-ol + 3 CO2 + 3 CoA (R12049, EC 2.3.1.-). Catalysed by acyl carrier protein: acpP (LTEGF4_20120).
